bin3.fa_assembly.RAST.mdl (vicru93/Community-scale-metabolic-modelling-in-AD): Glycolysis / Gluconeogenesis
Organism: an organism or community that the file does not name
17 reactions and 51 genes.
The model file names no subsystems; reactions are grouped by the subsystem or pathway that their identifiers have in BiGG, VMH, KEGG or MetaCyc, so a group may be only a fragment of its pathway.

1. 2-Phospho-D-glycerate 2,3-phosphomutase, EC 5.4.2.1, 5.4.2.11, 5.4.2.12
   2-Phospho-D-glycerate <-> 3-Phosphoglycerate  (cytosol)
   Genes: bin3.fa_assembly.RAST.CDS.3205 and bin3.fa_assembly.RAST.CDS.3205_mRNA

2. ATP:3-phospho-D-glycerate 1-phosphotransferase, EC 2.7.2.3
   ATP + 3-Phosphoglycerate <-> ADP + 1,3-Bisphospho-D-glycerate  (cytosol)
   Genes: bin3.fa_assembly.RAST.CDS.1270 and bin3.fa_assembly.RAST.CDS.1 and bin3.fa_assembly.RAST.CDS.1270_mRNA and bin3.fa_assembly.RAST.CDS.1_mRNA

3. D-Glyceraldehyde-3-phosphate:NAD+ oxidoreductase(phosphorylating), EC 1.2.1.59, 1.2.1.12
   NAD + Phosphate + Glyceraldehyde3-phosphate <-> NADH + H+ + 1,3-Bisphospho-D-glycerate  (cytosol)
   Genes: bin3.fa_assembly.RAST.CDS.1504_mRNA and bin3.fa_assembly.RAST.CDS.1504

4. 3-Phospho-D-glyceroyl phosphate phosphohydrolase, EC 3.6.1.7
   H2O + 1,3-Bisphospho-D-glycerate -> Phosphate + H+ + 3-Phosphoglycerate  (cytosol)
   Genes: bin3.fa_assembly.RAST.CDS.1511_mRNA and bin3.fa_assembly.RAST.CDS.1511 and bin3.fa_assembly.RAST.CDS.2343

5. D-Glyceraldehyde-3-phosphate:NADP+ oxidoreductase(phosphorylating), EC 1.2.1.13, 1.2.1.59
   NADPH + H+ + 1,3-Bisphospho-D-glycerate -> NADP + Phosphate + Glyceraldehyde3-phosphate  (cytosol)
   Genes: bin3.fa_assembly.RAST.CDS.1504_mRNA and bin3.fa_assembly.RAST.CDS.1504

6. D-glyceraldehyde-3-phosphate aldose-ketose-isomerase, EC 5.3.1.1
   Glyceraldehyde3-phosphate <-> Glycerone-phosphate  (cytosol)
   Genes: bin3.fa_assembly.RAST.CDS.2210_mRNA and bin3.fa_assembly.RAST.CDS.2210

7. Ethanol:NAD+ oxidoreductase, EC 1.1.1.71, 1.1.1.1
   NAD + Ethanol <-> NADH + H+ + Acetaldehyde  (cytosol)
   Genes: bin3.fa_assembly.RAST.CDS.2814 and bin3.fa_assembly.RAST.CDS.2814_mRNA

8. Acetaldehyde:NAD+ oxidoreductase, EC 1.2.1.5, 1.2.1.3
   H2O + NAD + Acetaldehyde -> NADH + Acetate + 2 H+  (cytosol)
   Genes: bin3.fa_assembly.RAST.CDS.2847_mRNA and bin3.fa_assembly.RAST.CDS.3601 and bin3.fa_assembly.RAST.CDS.2847 and bin3.fa_assembly.RAST.CDS.3601_mRNA

9. Acetate:CoA ligase (AMP-forming), EC 6.2.1.1
   ATP + CoA + Acetate -> PPi + AMP + Acetyl-CoA + H+  (cytosol)
   Genes: bin3.fa_assembly.RAST.CDS.2639_mRNA and bin3.fa_assembly.RAST.CDS.777 and bin3.fa_assembly.RAST.CDS.777_mRNA and bin3.fa_assembly.RAST.CDS.2639

10. Acetate:CoA ligase (ADP-forming), EC 6.2.1.13
   ADP + Phosphate + Acetyl-CoA -> ATP + CoA + Acetate  (cytosol)
   Genes: (bin3.fa_assembly.RAST.CDS.1290 and bin3.fa_assembly.RAST.CDS.1290_mRNA) or (bin3.fa_assembly.RAST.CDS.1262_mRNA and bin3.fa_assembly.RAST.CDS.1262)

11. 2-phospho-D-glycerate hydro-lyase (phosphoenolpyruvate-forming), EC 4.2.1.11
   2-Phospho-D-glycerate <-> H2O + Phosphoenolpyruvate  (cytosol)
   Genes: bin3.fa_assembly.RAST.CDS.2312_mRNA and bin3.fa_assembly.RAST.CDS.2312

12. ATP:pyruvate 2-O-phosphotransferase, EC 2.7.1.40
   ADP + Phosphoenolpyruvate + H+ -> ATP + Pyruvate  (cytosol)
   Genes: bin3.fa_assembly.RAST.CDS.357 and bin3.fa_assembly.RAST.CDS.357_mRNA

13. pyruvate:thiamin diphosphate acetaldehydetransferase (decarboxylating), EC 2.2.1.6, 1.2.4.1, 4.1.1.1
   Pyruvate + TPP + H+ -> CO2 + 2-Hydroxyethyl-ThPP  (cytosol)
   Genes: (bin3.fa_assembly.RAST.CDS.2918_mRNA and bin3.fa_assembly.RAST.CDS.2918) or (bin3.fa_assembly.RAST.CDS.2917_mRNA and bin3.fa_assembly.RAST.CDS.2917)

14. pyruvate:ferredoxin 2-oxidoreductase (CoA-acetylating), EC 1.2.7.1, 1.2.7.-
   CoA + Pyruvate + 2 Oxidizedferredoxin -> CO2 + Acetyl-CoA + H+ + 2 Reducedferredoxin  (cytosol)
   Genes: (bin3.fa_assembly.RAST.CDS.3359_mRNA and bin3.fa_assembly.RAST.CDS.3360_mRNA and bin3.fa_assembly.RAST.CDS.3360 and bin3.fa_assembly.RAST.CDS.3361_mRNA and bin3.fa_assembly.RAST.CDS.3361 and bin3.fa_assembly.RAST.CDS.3359 and bin3.fa_assembly.RAST.CDS.3362 and bin3.fa_assembly.RAST.CDS.3362_mRNA) or (bin3.fa_assembly.RAST.CDS.2129 and bin3.fa_assembly.RAST.CDS.2643) or bin3.fa_assembly.RAST.CDS.2643 or (bin3.fa_assembly.RAST.CDS.1837 and bin3.fa_assembly.RAST.CDS.2642 and bin3.fa_assembly.RAST.CDS.2129)

15. D-glucose-6-phosphate aldose-ketose-isomerase, EC 5.3.1.9
   D-glucose-6-phosphate <-> D-fructose-6-phosphate  (cytosol)
   Genes: bin3.fa_assembly.RAST.CDS.399_mRNA and bin3.fa_assembly.RAST.CDS.399

16. ADP:D-fructose-6-phosphate 1-phosphotransferase, EC 2.7.1.146
   ADP + D-fructose-6-phosphate <-> AMP + 2 H+ + D-fructose-1,6-bisphosphate  (cytosol)
   Genes: bin3.fa_assembly.RAST.CDS.1308_mRNA and bin3.fa_assembly.RAST.CDS.1308

17. alpha-D-Glucose 1-phosphate 1,6-phosphomutase, EC 5.4.2.2, 5.4.2.5
   D-glucose-6-phosphate -> Glucose-1-phosphate  (cytosol)

Genes: bin3.fa_assembly.RAST.CDS.1290, bin3.fa_assembly.RAST.CDS.1290_mRNA, bin3.fa_assembly.RAST.CDS.1262_mRNA, bin3.fa_assembly.RAST.CDS.1262, bin3.fa_assembly.RAST.CDS.357, bin3.fa_assembly.RAST.CDS.357_mRNA, bin3.fa_assembly.RAST.CDS.1504_mRNA, bin3.fa_assembly.RAST.CDS.1504, bin3.fa_assembly.RAST.CDS.2847_mRNA, bin3.fa_assembly.RAST.CDS.3601, bin3.fa_assembly.RAST.CDS.2847, bin3.fa_assembly.RAST.CDS.3601_mRNA, bin3.fa_assembly.RAST.CDS.2210_mRNA, bin3.fa_assembly.RAST.CDS.2210, bin3.fa_assembly.RAST.CDS.1308_mRNA, bin3.fa_assembly.RAST.CDS.1308, bin3.fa_assembly.RAST.CDS.1270, bin3.fa_assembly.RAST.CDS.1, bin3.fa_assembly.RAST.CDS.1270_mRNA, bin3.fa_assembly.RAST.CDS.1_mRNA, bin3.fa_assembly.RAST.CDS.3205, bin3.fa_assembly.RAST.CDS.3205_mRNA, bin3.fa_assembly.RAST.CDS.1511_mRNA, bin3.fa_assembly.RAST.CDS.1511, bin3.fa_assembly.RAST.CDS.2343, bin3.fa_assembly.RAST.CDS.2814, bin3.fa_assembly.RAST.CDS.2814_mRNA, bin3.fa_assembly.RAST.CDS.2918_mRNA, bin3.fa_assembly.RAST.CDS.2918, bin3.fa_assembly.RAST.CDS.2917_mRNA, bin3.fa_assembly.RAST.CDS.2917, bin3.fa_assembly.RAST.CDS.2312_mRNA, bin3.fa_assembly.RAST.CDS.2312, bin3.fa_assembly.RAST.CDS.2639_mRNA, bin3.fa_assembly.RAST.CDS.777, bin3.fa_assembly.RAST.CDS.777_mRNA, bin3.fa_assembly.RAST.CDS.2639, bin3.fa_assembly.RAST.CDS.399_mRNA, bin3.fa_assembly.RAST.CDS.399, bin3.fa_assembly.RAST.CDS.3359_mRNA, bin3.fa_assembly.RAST.CDS.3360_mRNA, bin3.fa_assembly.RAST.CDS.3360, bin3.fa_assembly.RAST.CDS.3361_mRNA, bin3.fa_assembly.RAST.CDS.3361, bin3.fa_assembly.RAST.CDS.3359, bin3.fa_assembly.RAST.CDS.3362, bin3.fa_assembly.RAST.CDS.3362_mRNA, bin3.fa_assembly.RAST.CDS.2129, bin3.fa_assembly.RAST.CDS.2643, bin3.fa_assembly.RAST.CDS.1837, bin3.fa_assembly.RAST.CDS.2642